AGORA2 Enterococcus faecium HF50104: Purine catabolism
Organism: Enterococcus faecium HF50104
7 reactions and 6 genes.

reaction | equation | compartment | EC | gene rule | PMID
5aizc decarboxylase | 5-amino-1-(5-phospho-D-ribosyl)imidazole-4-carboxylate + proton → 5-amino-1-(5-phospho-D-ribosyl)imidazole + Carbon dioxide | cytosol | 4.1.1.21 | (SQW_RS16440 and SQW_RS16435) or SQW_RS16435 or SQW_RS16440 | -
Purine-Nucleoside Phosphorylase (Deoxyadenosine) | 2-deoxyadenosine + hydrogenphosphate ⇌ 2-Deoxy-D-ribose 1-phosphate + Adenine | cytosol | 2.4.2.1 | SQW_RS03830 or SQW_RS03825 | -
Purine-Nucleoside Phosphorylase (Deoxyguanosine) | Deoxyguanosine + hydrogenphosphate ⇌ 2-Deoxy-D-ribose 1-phosphate + Guanine | cytosol | 2.4.2.1, 2.4.2.4 | SQW_RS03825 or SQW_RS03830 | -
Purine-Nucleoside Phosphorylase (Deoxyinosine) | Deoxyinosine + hydrogenphosphate ⇌ 2-Deoxy-D-ribose 1-phosphate + Hypoxanthine | cytosol | 2.4.2.1, 2.4.2.4 | SQW_RS03825 or SQW_RS03830 | -
Purine-Nucleoside Phosphorylase (Inosine) | Inosine + hydrogenphosphate ⇌ Hypoxanthine + alpha-D-Ribose 1-phosphate | cytosol | 2.4.2.1, 2.4.2.15 | SQW_RS03830 or SQW_RS03825 | -
Purine-Nucleoside Phosphorylase (Guanosine) | Guanosine + hydrogenphosphate ⇌ Guanine + alpha-D-Ribose 1-phosphate | cytosol | 2.4.2.1, 2.4.2.15 | SQW_RS03825 or SQW_RS03830 | -
xanthine phosphoribosyltransferase | 5-Phospho-alpha-D-ribose 1-diphosphate + Xanthine → Diphosphate + Xanthosine 5-phosphate | cytosol | 2.4.2.22, 2.4.2.8 | SQW_RS09965 or SQW_RS16450 | -

Genes: SQW_RS16440, SQW_RS16435, SQW_RS03830, SQW_RS03825, SQW_RS09965, SQW_RS16450